MetaCyc:3-dehydroquinate biosynthesis I in an organism or community that the file does not name
Subsystem of Model Exported from COBRA Toolbox (emilpaulitz/PCM), a genome-scale metabolic model of an organism or community that the file does not name. It holds 7 reactions and 4 genes.

- H2O, water + Phosphoenolpyruvate + Erythrose 4-phosphate + 0.1111 prot_G00068 => Orthophosphate + 3-Deoxy-D-arabino-heptulosonate-7-phosphate in the chloroplast. Phosphoenolpyruvate:D-erythrose-4-phosphate C-(1-carboxyvinyl)transferase (phosphate hydrolysing, 2-carboxy-2-oxoethyl-forming) (EC 2.5.1.54), encoded by ATJea_1G30800.
- Orthophosphate + 3-Deoxy-D-arabino-heptulosonate-7-phosphate + 0.1111 prot_G00068 => H2O, water + Phosphoenolpyruvate + Erythrose 4-phosphate in the chloroplast. Phosphoenolpyruvate:D-erythrose-4-phosphate C-(1-carboxyvinyl)transferase (phosphate hydrolysing, 2-carboxy-2-oxoethyl-forming) (reversible) (EC 2.5.1.54), encoded by ATJea_1G30800.
- H2O, water + Phosphoenolpyruvate + Erythrose 4-phosphate + 0.106965 prot_G01163 => Orthophosphate + 3-Deoxy-D-arabino-heptulosonate-7-phosphate in the chloroplast. Phosphoenolpyruvate:D-erythrose-4-phosphate C-(1-carboxyvinyl)transferase (phosphate hydrolysing, 2-carboxy-2-oxoethyl-forming) (EC 2.5.1.54), encoded by ATJea_4G40430.
- Orthophosphate + 3-Deoxy-D-arabino-heptulosonate-7-phosphate + 0.106965 prot_G01163 => H2O, water + Phosphoenolpyruvate + Erythrose 4-phosphate in the chloroplast. Phosphoenolpyruvate:D-erythrose-4-phosphate C-(1-carboxyvinyl)transferase (phosphate hydrolysing, 2-carboxy-2-oxoethyl-forming) (reversible) (EC 2.5.1.54), encoded by ATJea_4G40430.
- H2O, water + Phosphoenolpyruvate + Erythrose 4-phosphate + 0.110316 prot_G01198 => Orthophosphate + 3-Deoxy-D-arabino-heptulosonate-7-phosphate in the chloroplast. Phosphoenolpyruvate:D-erythrose-4-phosphate C-(1-carboxyvinyl)transferase (phosphate hydrolysing, 2-carboxy-2-oxoethyl-forming) (EC 2.5.1.54), encoded by ATJea_4G46880.
- Orthophosphate + 3-Deoxy-D-arabino-heptulosonate-7-phosphate + 0.110316 prot_G01198 => H2O, water + Phosphoenolpyruvate + Erythrose 4-phosphate in the chloroplast. Phosphoenolpyruvate:D-erythrose-4-phosphate C-(1-carboxyvinyl)transferase (phosphate hydrolysing, 2-carboxy-2-oxoethyl-forming) (reversible) (EC 2.5.1.54), encoded by ATJea_4G46880.
- 3-Deoxy-D-arabino-heptulosonate-7-phosphate + 0.000445233 prot_G01482 => Orthophosphate + 3-Dehydroquinate in the chloroplast. 2-Dehydro-3-deoxy-D-arabino-heptonate 7-phosphate phosphate-lyase (cyclyzing) (EC 4.2.3.4), encoded by ATJea_5G64890.